Valine, leucine, and isoleucine metabolism in Homo sapiens
Subsystem of MCF7_ecModel_deletions_AcCoA (SysBioChalmers/EnzymeConstrained_humanModels), a genome-scale metabolic model of Homo sapiens. It holds 39 reactions and 32 genes.

1. (arm) (arm_HMR_3206)
   2-methylacetoacetyl-CoA + CoA => pmet_HMR_3206  (mitochondria)
   Genes: HADHB or ACAA2

2. (No1) (HMR_3213No1)
   methylmalonyl-CoA [mitochondria] + 1.15741e-06 prot_Q96PE7 [extracellular] => (R)-methylmalonyl-CoA [mitochondria]
   Genes: MCEE

3. (No1) (HMR_3215No1)
   (R)-methylmalonyl-CoA [mitochondria] + 7.03235e-05 prot_P22033 [extracellular] => succinyl-CoA [mitochondria]
   Genes: MMUT

4. (No1) (HMR_3744No1)
   AKG [mitochondria] + valine [mitochondria] + 2.24739e-07 prot_O15382 [extracellular] => 3-methyl-2-oxobutyrate [mitochondria] + glutamate [mitochondria]
   Genes: BCAT2

5. (No1) (HMR_3748No1)
   3-methyl-2-oxobutyrate [mitochondria] + CoA [mitochondria] + NAD+ [mitochondria] + 2.95508e-05 prot_P21953 [extracellular] => CO2 [mitochondria] + H+ [mitochondria] + isobutyryl-CoA [mitochondria] + NADH [mitochondria]
   Genes: BCKDHB

6. (arm) (arm_HMR_3751)
   isobutyryl-CoA + ubiquinone => pmet_HMR_3751  (mitochondria)
   Genes: ACADS or ACADSB

7. (reversible) (No1) (HMR_6417_REVNo1)
   dihydrolipoamide [mitochondria] + isobutyryl-CoA [mitochondria] + 6.27491e-06 prot_P11182 [extracellular] => CoA [mitochondria] + S-(2-methylpropanoyl)-dihydrolipoamide [mitochondria]
   Genes: DBT

8. (No1) (HMR_6417No1)
   CoA [mitochondria] + S-(2-methylpropanoyl)-dihydrolipoamide [mitochondria] + 6.27491e-06 prot_P11182 [extracellular] => dihydrolipoamide [mitochondria] + isobutyryl-CoA [mitochondria]
   Genes: DBT

9. (No1) (HMR_6416No1)
   3-methyl-2-oxobutyrate [mitochondria] + lipoamide [mitochondria] + 2.95508e-05 prot_P21953 [extracellular] => CO2 [mitochondria] + S-(2-methylpropanoyl)-dihydrolipoamide [mitochondria]
   Genes: BCKDHB

10. (No1) (HMR_3761No1)
   2-methyl-3-oxopropanoate [mitochondria] + CoA [mitochondria] + NAD+ [mitochondria] + 2.20459e-05 prot_Q02252 [extracellular] => (R)-methylmalonyl-CoA [mitochondria] + H+ [mitochondria] + NADH [mitochondria]
   Genes: ALDH6A1

11. (No1) (HMR_3778No1)
   AKG [mitochondria] + isoleucine [mitochondria] + 2.24739e-07 prot_O15382 [extracellular] => 2-oxo-3-methylvalerate [mitochondria] + glutamate [mitochondria]
   Genes: BCAT2

12. (No1) (HMR_6419No1)
   2-oxo-3-methylvalerate [mitochondria] + lipoamide [mitochondria] + 2.95508e-05 prot_P21953 [extracellular] => CO2 [mitochondria] + S-(2-methylbutanoyl)-dihydrolipoamide [mitochondria]
   Genes: BCKDHB

13. (No1) (HMR_6420No1)
   CoA [mitochondria] + S-(2-methylbutanoyl)-dihydrolipoamide [mitochondria] + 6.27491e-06 prot_P11182 [extracellular] => 2-methylbutyryl-CoA [mitochondria] + dihydrolipoamide [mitochondria]
   Genes: DBT

14. (arm) (arm_HMR_3783)
   2-methylbutyryl-CoA + ubiquinone => pmet_HMR_3783  (mitochondria)
   Genes: ACADS or ACADSB

15. (No1) (HMR_3780No1)
   2-oxo-3-methylvalerate [mitochondria] + CoA [mitochondria] + NAD+ [mitochondria] + 2.95508e-05 prot_P21953 [extracellular] => 2-methylbutyryl-CoA [mitochondria] + CO2 [mitochondria] + H+ [mitochondria] + NADH [mitochondria]
   Genes: BCKDHB

16. (No1) (HMR_3795No1)
   2-methyl-3-oxopropanoate [mitochondria] + CoA [mitochondria] + NAD+ [mitochondria] + 2.20459e-05 prot_Q02252 [extracellular] => CO2 [mitochondria] + H+ [mitochondria] + NADH [mitochondria] + propanoyl-CoA [mitochondria]
   Genes: ALDH6A1

17. (arm) (arm_HMR_3208)
   ATP + H+ + HCO3- + propanoyl-CoA => pmet_HMR_3208  (mitochondria)
   Genes: PCCB or PCCA

18. (No1) (HMR_3211No1)
   propanoyl-CoA [mitochondria] + ubiquinone [mitochondria] + 1.44676e-05 prot_P11310 [extracellular] => acrylyl-CoA [mitochondria] + ubiquinol [mitochondria]
   Genes: ACADM

19. (arm) (arm_HMR_3796)
   AMP + propanoyl-CoA => pmet_HMR_3796  (mitochondria)
   Genes: ACSS3 or ACSS2 or ACSS1

20. (No1) (HMR_3765No1)
   AKG [mitochondria] + leucine [mitochondria] + 2.24739e-07 prot_O15382 [extracellular] => 4-methyl-2-oxopentanoate [mitochondria] + glutamate [mitochondria]
   Genes: BCAT2

21. (No1) (HMR_6421No1)
   4-methyl-2-oxopentanoate [mitochondria] + lipoamide [mitochondria] + 2.95508e-05 prot_P21953 [extracellular] => CO2 [mitochondria] + S-(3-methylbutanoyl)-dihydrolipoamide [mitochondria]
   Genes: BCKDHB

22. (No1) (HMR_6422No1)
   CoA [mitochondria] + S-(3-methylbutanoyl)-dihydrolipoamide [mitochondria] + 6.27491e-06 prot_P11182 [extracellular] => dihydrolipoamide [mitochondria] + isovaleryl-CoA [mitochondria]
   Genes: DBT

23. (reversible) (No1) (HMR_3769_REVNo1)
   isovaleryl-CoA [mitochondria] + ubiquinone [mitochondria] + 2.77778e-05 prot_P26440 [extracellular] => 3-methylcrotonyl-CoA [mitochondria] + ubiquinol [mitochondria]
   Genes: IVD

24. (No1) (HMR_3769No1)
   3-methylcrotonyl-CoA [mitochondria] + ubiquinol [mitochondria] + 2.77778e-05 prot_P26440 [extracellular] => isovaleryl-CoA [mitochondria] + ubiquinone [mitochondria]
   Genes: IVD

25. (arm) (arm_HMR_3773)
   3-methylcrotonyl-CoA + ATP + H+ + HCO3- => pmet_HMR_3773  (mitochondria)
   Genes: MCCC1 or MCCC2

26. (No1) (HMR_3767No1)
   4-methyl-2-oxopentanoate [mitochondria] + CoA [mitochondria] + NAD+ [mitochondria] + 2.95508e-05 prot_P21953 [extracellular] => CO2 [mitochondria] + H+ [mitochondria] + isovaleryl-CoA [mitochondria] + NADH [mitochondria]
   Genes: BCKDHB

27. (No1) (HMR_8787No1)
   methylmalonyl-CoA [mitochondria] + 2.05761e-06 prot_O95822 [extracellular] => CO2 [mitochondria] + propanoyl-CoA [mitochondria]
   Genes: MLYCD

28. (arm) (arm_HMR_3753)
   H2O + methacrylyl-CoA => pmet_HMR_3753  (mitochondria)
   Genes: HADHA or ECHS1

29. (No1) (HMR_3755No1)
   3-hydroxyisobutyryl-CoA [mitochondria] + H2O [mitochondria] + 3.1211e-06 prot_Q6NVY1 [extracellular] => 3-hydroxyisobutyrate [mitochondria] + CoA [mitochondria]
   Genes: HIBCH

30. (arm) (arm_HMR_3757)
   3-hydroxyisobutyrate + NAD+ => pmet_HMR_3757  (mitochondria)
   Genes: HSD17B10 or HIBADH or HADH

31. (arm) (arm_HMR_3759)
   2-methyl-3-oxopropanoate + H2O + NAD+ => pmet_HMR_3759  (mitochondria)
   Genes: ALDH3A2 or ALDH1B1 or AOX1 or ALDH9A1 or ALDH7A1

32. (No1) (HMR_3763No1)
   CoA [mitochondria] + methylmalonate [mitochondria] + 2.20459e-05 prot_Q02252 [extracellular] => (R)-methylmalonyl-CoA [mitochondria] + H2O [mitochondria]
   Genes: ALDH6A1

33. (arm) (arm_HMR_3785)
   H2O + tiglyl-CoA => pmet_HMR_3785  (mitochondria)
   Genes: HADHA or ECHS1

34. (arm) (arm_HMR_3823)
   (S)-3-hydroxy-2-methylbutyryl-CoA + NAD+ => pmet_HMR_3823  (mitochondria)
   Genes: HSD17B10 or HADH

35. (reversible) (arm) (arm_HMR_3783_REV)
   tiglyl-CoA + ubiquinol => pmet_HMR_3783_REV  (mitochondria)
   Genes: ACADS or ACADSB

36. (reversible) (arm) (arm_HMR_3796_REV)
   CoA + propinol adenylate => pmet_HMR_3796_REV  (mitochondria)
   Genes: ACSS3 or ACSS2 or ACSS1

37. (reversible) (arm) (arm_HMR_3823_REV)
   2-methylacetoacetyl-CoA + H+ + NADH => pmet_HMR_3823_REV  (mitochondria)
   Genes: HSD17B10 or HADH

38. (No1) (HMR_3775No1)
   3-methylglutaconyl-CoA [mitochondria] + H2O [mitochondria] + 2.01288e-06 prot_Q13825 [extracellular] => HMG-CoA [mitochondria]
   Genes: AUH

39. (reversible) (No1) (HMR_3775_REVNo1)
   HMG-CoA [mitochondria] + 4.08497e-05 prot_Q13825 [extracellular] => 3-methylglutaconyl-CoA [mitochondria] + H2O [mitochondria]
   Genes: AUH

Genes: HADHB, ACAA2, PCCB, PCCA, ACADM, MCEE, MMUT, BCAT2, HSD17B10, HIBADH, HADH, ALDH6A1, DBT, BCKDHB, MLYCD, ACADS, ACADSB, HADHA, ECHS1, HIBCH, ALDH3A2, ALDH1B1, AOX1, ALDH9A1, ALDH7A1, IVD, MCCC1, MCCC2, AUH, ACSS3, ACSS2, ACSS1